A KEGG organism pathway
Organism: Chlamydia trachomatis F/SotonF3 (Prokaryotes > Bacteria > Chlamydiota > Chlamydia)
The steps and any description are KEGG's general ones. This genome's genes are matched to them by orthology.
Only part of this genome's gene assignments is listed here. (part 1 of 3)

[Reaction sequence 1]
Step 1: Acetyl-[acyl-carrier protein] + Malonyl-[acyl-carrier protein] <=> Acetoacetyl-[acp]. Acetyl-[acyl-carrier protein] + Malonyl-[acyl-carrier protein] <=> Acetoacetyl-[acp] + CO2 + Acyl-carrier protein (R04355, EC 2.3.1.179). Catalysed by 3-oxoacyl-[acyl-carrier-protein] synthase II: SOTONF3_00823.
Step 2: Acetoacetyl-[acp] <=> (3R)-3-Hydroxybutanoyl-[acyl-carrier protein]. (3R)-3-Hydroxybutanoyl-[acyl-carrier protein] + NADP+ <=> Acetoacetyl-[acp] + NADPH + H+ (R04533, EC 1.1.1.100). Catalysed by 3-oxoacyl-[acyl-carrier protein] reductase: SOTONF3_00246.
Step 3: (3R)-3-Hydroxybutanoyl-[acyl-carrier protein] <=> But-2-enoyl-[acyl-carrier protein]. (3R)-3-Hydroxybutanoyl-[acyl-carrier protein] <=> But-2-enoyl-[acyl-carrier protein] + H2O (R04428, EC 4.2.1.59). Catalysed by 3-hydroxyacyl-[acyl-carrier-protein] dehydratase: SOTONF3_00563.
Step 4: But-2-enoyl-[acyl-carrier protein] <=> Butyryl-[acp]. Butyryl-[acp] + NAD+ <=> But-2-enoyl-[acyl-carrier protein] + NADH + H+ (R04429, EC 1.3.1.9). Catalysed by enoyl-[acyl-carrier protein] reductase I: SOTONF3_00106. Alternatively: Butyryl-[acp] + NADP+ <=> But-2-enoyl-[acyl-carrier protein] + NADPH + H+ (R04430, EC 1.3.1.10). Catalysed by enoyl-[acyl-carrier protein] reductase I: SOTONF3_00106.
Step 5: Butyryl-[acp] + Malonyl-[acyl-carrier protein] <=> 3-Oxohexanoyl-[acp]. Butyryl-[acp] + Malonyl-[acyl-carrier protein] <=> 3-Oxohexanoyl-[acp] + CO2 + Acyl-carrier protein (R04952, EC 2.3.1.179). Catalysed by 3-oxoacyl-[acyl-carrier-protein] synthase II: SOTONF3_00823.
Step 6: 3-Oxohexanoyl-[acp] <=> (3R)-3-Hydroxyhexanoyl-[acyl-carrier protein]. (3R)-3-Hydroxyhexanoyl-[acyl-carrier protein] + NADP+ <=> 3-Oxohexanoyl-[acp] + NADPH + H+ (R04953, EC 1.1.1.100). Catalysed by 3-oxoacyl-[acyl-carrier protein] reductase: SOTONF3_00246.
Step 7: (3R)-3-Hydroxyhexanoyl-[acyl-carrier protein] <=> trans-Hex-2-enoyl-[acp]. (3R)-3-Hydroxyhexanoyl-[acyl-carrier protein] <=> trans-Hex-2-enoyl-[acp] + H2O (R04954, EC 4.2.1.59). Catalysed by 3-hydroxyacyl-[acyl-carrier-protein] dehydratase: SOTONF3_00563.
Step 8: trans-Hex-2-enoyl-[acp] <=> Hexanoyl-[acp]. Hexanoyl-[acp] + NAD+ <=> trans-Hex-2-enoyl-[acp] + NADH + H+ (R04955, EC 1.3.1.9). Catalysed by enoyl-[acyl-carrier protein] reductase I: SOTONF3_00106. Alternatively: Hexanoyl-[acp] + NADP+ <=> trans-Hex-2-enoyl-[acp] + NADPH + H+ (R04956, EC 1.3.1.10). Catalysed by enoyl-[acyl-carrier protein] reductase I: SOTONF3_00106.
Step 9: Hexanoyl-[acp] + Malonyl-[acyl-carrier protein] <=> 3-Oxooctanoyl-[acp]. Hexanoyl-[acp] + Malonyl-[acyl-carrier protein] <=> 3-Oxooctanoyl-[acp] + CO2 + Acyl-carrier protein (R04957, EC 2.3.1.179). Catalysed by 3-oxoacyl-[acyl-carrier-protein] synthase II: SOTONF3_00823.
Step 10: 3-Oxooctanoyl-[acp] <=> (3R)-3-Hydroxyoctanoyl-[acyl-carrier protein]. (3R)-3-Hydroxyoctanoyl-[acyl-carrier protein] + NADP+ <=> 3-Oxooctanoyl-[acp] + NADPH + H+ (R04536, EC 1.1.1.100). Catalysed by 3-oxoacyl-[acyl-carrier protein] reductase: SOTONF3_00246.
Step 11: (3R)-3-Hydroxyoctanoyl-[acyl-carrier protein] <=> trans-Oct-2-enoyl-[acp]. (3R)-3-Hydroxyoctanoyl-[acyl-carrier protein] <=> trans-Oct-2-enoyl-[acp] + H2O (R04537, EC 4.2.1.59). Catalysed by 3-hydroxyacyl-[acyl-carrier-protein] dehydratase: SOTONF3_00563.
Step 12: trans-Oct-2-enoyl-[acp] <=> Octanoyl-[acp]. Octanoyl-[acp] + NAD+ <=> trans-Oct-2-enoyl-[acp] + NADH + H+ (R04958, EC 1.3.1.9). Catalysed by enoyl-[acyl-carrier protein] reductase I: SOTONF3_00106. Alternatively: Octanoyl-[acp] + NADP+ <=> trans-Oct-2-enoyl-[acp] + NADPH + H+ (R04959, EC 1.3.1.10). Catalysed by enoyl-[acyl-carrier protein] reductase I: SOTONF3_00106.
Step 13: Octanoyl-[acp] + Malonyl-[acyl-carrier protein] <=> 3-Oxodecanoyl-[acp]. Octanoyl-[acp] + Malonyl-[acyl-carrier protein] <=> 3-Oxodecanoyl-[acp] + CO2 + Acyl-carrier protein (R04960, EC 2.3.1.179). Catalysed by 3-oxoacyl-[acyl-carrier-protein] synthase II: SOTONF3_00823.
Step 14: 3-Oxodecanoyl-[acp] <=> (3R)-3-Hydroxydecanoyl-[acyl-carrier protein]. (3R)-3-Hydroxydecanoyl-[acyl-carrier protein] + NADP+ <=> 3-Oxodecanoyl-[acp] + NADPH (R04534, EC 1.1.1.100). Catalysed by 3-oxoacyl-[acyl-carrier protein] reductase: SOTONF3_00246.
Step 15: (3R)-3-Hydroxydecanoyl-[acyl-carrier protein] <=> trans-Dec-2-enoyl-[acp]. (3R)-3-Hydroxydecanoyl-[acyl-carrier protein] <=> trans-Dec-2-enoyl-[acp] + H2O (R04535, EC 4.2.1.59). Catalysed by 3-hydroxyacyl-[acyl-carrier-protein] dehydratase: SOTONF3_00563.
Step 16: trans-Dec-2-enoyl-[acp] <=> Decanoyl-[acp]. Decanoyl-[acp] + NAD+ <=> trans-Dec-2-enoyl-[acp] + NADH + H+ (R04961, EC 1.3.1.9). Catalysed by enoyl-[acyl-carrier protein] reductase I: SOTONF3_00106. Alternatively: Decanoyl-[acp] + NADP+ <=> trans-Dec-2-enoyl-[acp] + NADPH + H+ (R04962, EC 1.3.1.10). Catalysed by enoyl-[acyl-carrier protein] reductase I: SOTONF3_00106.
Step 17: Decanoyl-[acp] + Malonyl-[acyl-carrier protein] <=> 3-Oxododecanoyl-[acp]. Decanoyl-[acp] + Malonyl-[acyl-carrier protein] <=> 3-Oxododecanoyl-[acp] + CO2 + Acyl-carrier protein (R04963, EC 2.3.1.179). Catalysed by 3-oxoacyl-[acyl-carrier-protein] synthase II: SOTONF3_00823.
Step 18: 3-Oxododecanoyl-[acp] <=> (3R)-3-Hydroxydodecanoyl-[acyl-carrier protein]. (3R)-3-Hydroxydodecanoyl-[acyl-carrier protein] + NADP+ <=> 3-Oxododecanoyl-[acp] + NADPH + H+ (R04964, EC 1.1.1.100). Catalysed by 3-oxoacyl-[acyl-carrier protein] reductase: SOTONF3_00246.
Step 19: (3R)-3-Hydroxydodecanoyl-[acyl-carrier protein] <=> trans-Dodec-2-enoyl-[acp]. (3R)-3-Hydroxydodecanoyl-[acyl-carrier protein] <=> trans-Dodec-2-enoyl-[acp] + H2O (R04965, EC 4.2.1.59). Catalysed by 3-hydroxyacyl-[acyl-carrier-protein] dehydratase: SOTONF3_00563.
Step 20: trans-Dodec-2-enoyl-[acp] <=> Dodecanoyl-[acyl-carrier protein]. Dodecanoyl-[acyl-carrier protein] + NAD+ <=> trans-Dodec-2-enoyl-[acp] + NADH + H+ (R04724, EC 1.3.1.9). Catalysed by enoyl-[acyl-carrier protein] reductase I: SOTONF3_00106. Alternatively: Dodecanoyl-[acyl-carrier protein] + NADP+ <=> trans-Dodec-2-enoyl-[acp] + NADPH + H+ (R04725, EC 1.3.1.10). Catalysed by enoyl-[acyl-carrier protein] reductase I: SOTONF3_00106.
Step 21: Dodecanoyl-[acyl-carrier protein] + Malonyl-[acyl-carrier protein] <=> 3-Oxotetradecanoyl-[acp]. Dodecanoyl-[acyl-carrier protein] + Malonyl-[acyl-carrier protein] <=> 3-Oxotetradecanoyl-[acp] + CO2 + Acyl-carrier protein (R04726, EC 2.3.1.179). Catalysed by 3-oxoacyl-[acyl-carrier-protein] synthase II: SOTONF3_00823.
Step 22: 3-Oxotetradecanoyl-[acp] <=> (3R)-3-Hydroxytetradecanoyl-[acyl-carrier protein]. (3R)-3-Hydroxytetradecanoyl-[acyl-carrier protein] + NADP+ <=> 3-Oxotetradecanoyl-[acp] + NADPH + H+ (R04566, EC 1.1.1.100). Catalysed by 3-oxoacyl-[acyl-carrier protein] reductase: SOTONF3_00246.
Step 23: (3R)-3-Hydroxytetradecanoyl-[acyl-carrier protein] <=> trans-Tetradec-2-enoyl-[acp]. (3R)-3-Hydroxytetradecanoyl-[acyl-carrier protein] <=> trans-Tetradec-2-enoyl-[acp] + H2O (R04568, EC 4.2.1.59). Catalysed by 3-hydroxyacyl-[acyl-carrier-protein] dehydratase: SOTONF3_00563.
Step 24: trans-Tetradec-2-enoyl-[acp] <=> Tetradecanoyl-[acp]. Tetradecanoyl-[acp] + NAD+ <=> trans-Tetradec-2-enoyl-[acp] + NADH + H+ (R04966, EC 1.3.1.9). Catalysed by enoyl-[acyl-carrier protein] reductase I: SOTONF3_00106. Alternatively: Tetradecanoyl-[acp] + NADP+ <=> trans-Tetradec-2-enoyl-[acp] + NADPH + H+ (R04967, EC 1.3.1.10). Catalysed by enoyl-[acyl-carrier protein] reductase I: SOTONF3_00106.
Step 25: Tetradecanoyl-[acp] + Malonyl-[acyl-carrier protein] <=> 3-Oxohexadecanoyl-[acp]. Tetradecanoyl-[acp] + Malonyl-[acyl-carrier protein] <=> 3-Oxohexadecanoyl-[acp] + CO2 + Acyl-carrier protein (R04968, EC 2.3.1.179). Catalysed by 3-oxoacyl-[acyl-carrier-protein] synthase II: SOTONF3_00823.
Step 26: 3-Oxohexadecanoyl-[acp] <=> (3R)-3-Hydroxypalmitoyl-[acyl-carrier protein]. (3R)-3-Hydroxypalmitoyl-[acyl-carrier protein] + NADP+ <=> 3-Oxohexadecanoyl-[acp] + NADPH + H+ (R04543, EC 1.1.1.100). Catalysed by 3-oxoacyl-[acyl-carrier protein] reductase: SOTONF3_00246.
Step 27: (3R)-3-Hydroxypalmitoyl-[acyl-carrier protein] <=> trans-Hexadec-2-enoyl-[acp]. (3R)-3-Hydroxypalmitoyl-[acyl-carrier protein] <=> trans-Hexadec-2-enoyl-[acp] + H2O (R04544, EC 4.2.1.59). Catalysed by 3-hydroxyacyl-[acyl-carrier-protein] dehydratase: SOTONF3_00563.
Step 28: trans-Hexadec-2-enoyl-[acp] <=> Hexadecanoyl-[acp]. Hexadecanoyl-[acp] + NAD+ <=> trans-Hexadec-2-enoyl-[acp] + NADH + H+ (R04969, EC 1.3.1.9). Catalysed by enoyl-[acyl-carrier protein] reductase I: SOTONF3_00106. Alternatively: Hexadecanoyl-[acp] + NADP+ <=> trans-Hexadec-2-enoyl-[acp] + NADPH + H+ (R04970, EC 1.3.1.10). Catalysed by enoyl-[acyl-carrier protein] reductase I: SOTONF3_00106.

[Reaction sequence 2]
Step 1: beta-D-Glucose 6-phosphate <=> D-Glucono-1,5-lactone 6-phosphate. beta-D-Glucose 6-phosphate + NADP+ <=> D-Glucono-1,5-lactone 6-phosphate + NADPH + H+ (R02736, EC 1.1.1.363, 1.1.1.49). Catalysed by glucose-6-phosphate 1-dehydrogenase: SOTONF3_00190. Alternatively: beta-D-Glucose 6-phosphate + NAD+ <=> D-Glucono-1,5-lactone 6-phosphate + NADH + H+ (R10907, EC 1.1.1.363). Catalysed by glucose-6-phosphate 1-dehydrogenase: SOTONF3_00190.
Step 2: D-Glucono-1,5-lactone 6-phosphate <=> 6-Phospho-D-gluconate. D-Glucono-1,5-lactone 6-phosphate + H2O <=> 6-Phospho-D-gluconate (R02035, EC 3.1.1.31). Catalysed by 6-phosphogluconolactonase: SOTONF3_00191.
Step 3: 6-Phospho-D-gluconate <=> D-Ribulose 5-phosphate. 6-Phospho-D-gluconate + NADP+ <=> D-Ribulose 5-phosphate + CO2 + NADPH + H+ (R01528, EC 1.1.1.44). Catalysed by 6-phosphogluconate dehydrogenase: SOTONF3_00067. Alternatively: 6-Phospho-D-gluconate + NAD+ <=> D-Ribulose 5-phosphate + CO2 + NADH + H+ (R10221, EC 1.1.1.343). Catalysed by 6-phosphogluconate dehydrogenase: SOTONF3_00067.
Step 4: D-Ribulose 5-phosphate <=> D-Xylulose 5-phosphate (R01529, EC 5.1.3.1). Catalysed by ribulose-phosphate 3-epimerase: SOTONF3_00123.
Step 5: From the product of step 3: D-Ribulose 5-phosphate <=> D-Ribose 5-phosphate. D-Ribose 5-phosphate <=> D-Ribulose 5-phosphate (R01056, EC 5.3.1.6). Catalysed by ribose 5-phosphate isomerase A: SOTONF3_00220.
Step 6: D-Ribose 5-phosphate + D-Xylulose 5-phosphate <=> Sedoheptulose 7-phosphate + D-Glyceraldehyde 3-phosphate. Sedoheptulose 7-phosphate + D-Glyceraldehyde 3-phosphate <=> D-Ribose 5-phosphate + D-Xylulose 5-phosphate (R01641, EC 2.2.1.1). Catalysed by transketolase: SOTONF3_00802.
Step 7: Sedoheptulose 7-phosphate + D-Glyceraldehyde 3-phosphate <=> D-Erythrose 4-phosphate + D-Fructose 6-phosphate (R08575, EC 2.2.1.2). Catalysed by transaldolase: SOTONF3_00322.
Step 8: D-Erythrose 4-phosphate + D-Xylulose 5-phosphate <=> D-Fructose 6-phosphate + D-Glyceraldehyde 3-phosphate. D-Fructose 6-phosphate + D-Glyceraldehyde 3-phosphate <=> D-Erythrose 4-phosphate + D-Xylulose 5-phosphate (R01067, EC 2.2.1.1). Catalysed by transketolase: SOTONF3_00802.
Step 9: D-Fructose 6-phosphate <=> alpha-D-Glucose 6-phosphate. alpha-D-Glucose 6-phosphate <=> D-Fructose 6-phosphate (R13199, EC 5.3.1.9). Catalysed by glucose-6-phosphate isomerase: SOTONF3_00397.
Step 10: alpha-D-Glucose 6-phosphate <=> beta-D-Glucose 6-phosphate (R02739, EC 5.3.1.9). Catalysed by glucose-6-phosphate isomerase: SOTONF3_00397.

[Reaction sequence 3]
Step 1: L-Glutamate <=> L-Glutamyl-tRNA(Glu). tRNA(Glu) + L-Glutamate + ATP <=> L-Glutamyl-tRNA(Glu) + Diphosphate + AMP (R05578, EC 6.1.1.17). Catalysed by glutamyl-tRNA synthetase: SOTONF3_00470.
Step 2: L-Glutamyl-tRNA(Glu) <=> (S)-4-Amino-5-oxopentanoate. L-Glutamyl-tRNA(Glu) + NADPH + H+ <=> (S)-4-Amino-5-oxopentanoate + tRNA(Glu) + NADP+ (R04109, EC 1.2.1.70). Catalysed by glutamyl-tRNA reductase: SOTONF3_00701.
Step 3: (S)-4-Amino-5-oxopentanoate <=> 5-Aminolevulinate. 5-Aminolevulinate <=> (S)-4-Amino-5-oxopentanoate (R02272, EC 5.4.3.8). Catalysed by glutamate-1-semialdehyde 2,1-aminomutase: SOTONF3_00217.
Step 4: 5-Aminolevulinate <=> Porphobilinogen. 2 5-Aminolevulinate <=> Porphobilinogen + 2 H2O (R00036, EC 4.2.1.24). Catalysed by porphobilinogen synthase: SOTONF3_00669.
Step 5: Porphobilinogen <=> Hydroxymethylbilane. 4 Porphobilinogen + H2O <=> Hydroxymethylbilane + 4 Ammonia (R00084, EC 2.5.1.61). Catalysed by hydroxymethylbilane synthase: SOTONF3_00308.
Step 6: Hydroxymethylbilane <=> Uroporphyrinogen III. Hydroxymethylbilane <=> Uroporphyrinogen III + H2O (R03165, EC 4.2.1.75). Catalysed by uroporphyrinogen-III synthase: SOTONF3_00457.
Step 7: Uroporphyrinogen III <=> Coproporphyrinogen III. Uroporphyrinogen III <=> Coproporphyrinogen III + 4 CO2 (R03197, EC 4.1.1.37). Catalysed by uroporphyrinogen decarboxylase: SOTONF3_00796.
Step 8: Coproporphyrinogen III <=> Protoporphyrinogen IX. Coproporphyrinogen III + 2 S-Adenosyl-L-methionine <=> Protoporphyrinogen IX + 2 CO2 + 2 L-Methionine + 2 5'-Deoxyadenosine (R06895, EC 1.3.98.3). Catalysed by oxygen-independent coproporphyrinogen III oxidase: SOTONF3_00795.
Step 9: Protoporphyrinogen IX <=> Protoporphyrin. Protoporphyrinogen IX + 3 Oxygen <=> Protoporphyrin + 3 Hydrogen peroxide (R03222, EC 1.3.3.4). Catalysed by protoporphyrinogen/coproporphyrinogen III oxidase: SOTONF3_00794.
Step 10: Protoporphyrin <=> Heme. Protoporphyrin + Fe2+ <=> Heme + 2 H+ (R00310, EC 4.98.1.1). Catalysed by protoporphyrin/coproporphyrin ferrochelatase: SOTONF3_00514.

[Reaction sequence 4 (genes listed for only part of it)]
Step 1: GTP <=> 2,5-Diamino-6-(5-phospho-D-ribosylamino)pyrimidin-4(3H)-one. GTP + 4 H2O <=> Formate + 2,5-Diamino-6-(5-phospho-D-ribosylamino)pyrimidin-4(3H)-one + 2 Orthophosphate (R00425, EC 3.5.4.25). Catalysed by 3,4-dihydroxy 2-butanone 4-phosphate synthase / GTP cyclohydrolase II: SOTONF3_00776.
Step 2: 2,5-Diamino-6-(5-phospho-D-ribosylamino)pyrimidin-4(3H)-one <=> Dihydroneopterin phosphate. 2,5-Diamino-6-(5-phospho-D-ribosylamino)pyrimidin-4(3H)-one <=> Dihydroneopterin phosphate + H2O (R11072, EC 4.2.1.160). Catalysed by 2,5-diamino-6-(5-phospho-D-ribosylamino)pyrimidin-4(3H)-one isomerase/dehydratase: SOTONF3_00342.
Step 3: Dihydroneopterin phosphate <=> 7,8-Dihydroneopterin. Reaction R04621.
Step 4: 7,8-Dihydroneopterin <=> 6-(Hydroxymethyl)-7,8-dihydropterin. 7,8-Dihydroneopterin <=> Glycolaldehyde + 6-(Hydroxymethyl)-7,8-dihydropterin (R03504, EC 4.1.2.25). Catalysed by 7,8-dihydroneopterin aldolase/epimerase/oxygenase: SOTONF3_00649.
Step 5: 6-(Hydroxymethyl)-7,8-dihydropterin <=> 6-Hydroxymethyl-7,8-dihydropterin diphosphate. ATP + 6-(Hydroxymethyl)-7,8-dihydropterin <=> AMP + 6-Hydroxymethyl-7,8-dihydropterin diphosphate (R03503, EC 2.7.6.3). Catalysed by 2-amino-4-hydroxy-6-hydroxymethyldihydropteridine diphosphokinase / dihydropteroate synthase: SOTONF3_00648.
Step 6: From the product of step 4: 6-(Hydroxymethyl)-7,8-dihydropterin <=> Dihydropteroate. 6-(Hydroxymethyl)-7,8-dihydropterin + 4-Aminobenzoate <=> Dihydropteroate + H2O (R03066, EC 2.5.1.15). Catalysed by 2-amino-4-hydroxy-6-hydroxymethyldihydropteridine diphosphokinase / dihydropteroate synthase: SOTONF3_00648.
Step 7: From the product of step 5: 6-Hydroxymethyl-7,8-dihydropterin diphosphate <=> Dihydropteroate. 6-Hydroxymethyl-7,8-dihydropterin diphosphate + 4-Aminobenzoate <=> Diphosphate + Dihydropteroate (R03067, EC 2.5.1.15). Catalysed by 2-amino-4-hydroxy-6-hydroxymethyldihydropteridine diphosphokinase / dihydropteroate synthase: SOTONF3_00648.
Step 8: Dihydropteroate <=> Dihydrofolate. ATP + Dihydropteroate + L-Glutamate <=> ADP + Orthophosphate + Dihydrofolate (R02237, EC 6.3.2.12, 6.3.2.17). Catalysed by dihydrofolate synthase / folylpolyglutamate synthase: SOTONF3_00646.
Step 9: Dihydrofolate <=> Tetrahydrofolate. Tetrahydrofolate + NAD+ <=> Dihydrofolate + NADH + H+ (R00936, EC 1.5.1.3). Catalysed by dihydrofolate reductase: SOTONF3_00647. Alternatively: Tetrahydrofolate + NADP+ <=> Dihydrofolate + NADPH + H+ (R00939, EC 1.5.1.3). Catalysed by dihydrofolate reductase: SOTONF3_00647.

[Reaction sequence 5]
Step 1: ADP <=> dADP. dADP + Thioredoxin disulfide + H2O <=> Thioredoxin + ADP (R02017, EC 1.17.4.1). Catalysed by ribonucleoside-diphosphate reductase alpha chain: SOTONF3_00884; ribonucleoside-diphosphate reductase beta chain: SOTONF3_00885.
Step 2: dADP <=> dATP. ATP + dADP <=> ADP + dATP (R01137, EC 2.7.4.6). Catalysed by nucleoside-diphosphate kinase: SOTONF3_00530.
Step 3: New starting compound: GDP <=> dGDP. dGDP + Thioredoxin disulfide + H2O <=> GDP + Thioredoxin (R02019, EC 1.17.4.1). Catalysed by ribonucleoside-diphosphate reductase alpha chain: SOTONF3_00884; ribonucleoside-diphosphate reductase beta chain: SOTONF3_00885.
Step 4: dGDP <=> dGTP. ATP + dGDP <=> ADP + dGTP (R01857, EC 2.7.4.6). Catalysed by nucleoside-diphosphate kinase: SOTONF3_00530.
Step 5: New starting compound: CDP <=> dCDP. dCDP + Thioredoxin disulfide + H2O <=> Thioredoxin + CDP (R02024, EC 1.17.4.1). Catalysed by ribonucleoside-diphosphate reductase alpha chain: SOTONF3_00884; ribonucleoside-diphosphate reductase beta chain: SOTONF3_00885.
Step 6: dCDP <=> dCTP. ATP + dCDP <=> ADP + dCTP (R02326, EC 2.7.4.6). Catalysed by nucleoside-diphosphate kinase: SOTONF3_00530.
Step 7: New starting compound: UDP <=> dUDP. dUDP + Thioredoxin disulfide + H2O <=> Thioredoxin + UDP (R02018, EC 1.17.4.1). Catalysed by ribonucleoside-diphosphate reductase alpha chain: SOTONF3_00884; ribonucleoside-diphosphate reductase beta chain: SOTONF3_00885.
Step 8: dUDP <=> dUTP. ATP + dUDP <=> ADP + dUTP (R02331, EC 2.7.4.6). Catalysed by nucleoside-diphosphate kinase: SOTONF3_00530.

[Reaction sequence 6]
Step 1: Phosphoenolpyruvate + D-Erythrose 4-phosphate <=> 2-Dehydro-3-deoxy-D-arabino-heptonate 7-phosphate. Phosphoenolpyruvate + D-Erythrose 4-phosphate + H2O <=> 2-Dehydro-3-deoxy-D-arabino-heptonate 7-phosphate + Orthophosphate (R01826, EC 2.5.1.54). Catalysed by 3-deoxy-7-phosphoheptulonate synthase: SOTONF3_00401.
Step 2: 2-Dehydro-3-deoxy-D-arabino-heptonate 7-phosphate <=> 3-Dehydroquinate. 2-Dehydro-3-deoxy-D-arabino-heptonate 7-phosphate <=> 3-Dehydroquinate + Orthophosphate (R03083, EC 4.2.3.4). Catalysed by 3-dehydroquinate synthase: SOTONF3_00388.
Step 3: 3-Dehydroquinate <=> 3-Dehydroshikimate. 3-Dehydroquinate <=> 3-Dehydroshikimate + H2O (R03084, EC 4.2.1.10). Catalysed by 3-dehydroquinate dehydratase / shikimate dehydrogenase: SOTONF3_00389.
Step 4: 3-Dehydroshikimate <=> Shikimate. Shikimate + NADP+ <=> 3-Dehydroshikimate + NADPH + H+ (R02413, EC 1.1.1.25). Catalysed by 3-dehydroquinate dehydratase / shikimate dehydrogenase: SOTONF3_00389.
Step 5: Shikimate <=> Shikimate 3-phosphate. ATP + Shikimate <=> ADP + Shikimate 3-phosphate (R02412, EC 2.7.1.71). Catalysed by shikimate kinase: SOTONF3_00386.
Step 6: Shikimate 3-phosphate <=> 5-O-(1-Carboxyvinyl)-3-phosphoshikimate. Phosphoenolpyruvate + Shikimate 3-phosphate <=> Orthophosphate + 5-O-(1-Carboxyvinyl)-3-phosphoshikimate (R03460, EC 2.5.1.19). Catalysed by 3-phosphoshikimate 1-carboxyvinyltransferase: SOTONF3_00385.
Step 7: 5-O-(1-Carboxyvinyl)-3-phosphoshikimate <=> Chorismate. 5-O-(1-Carboxyvinyl)-3-phosphoshikimate <=> Chorismate + Orthophosphate (R01714, EC 4.2.3.5). Catalysed by chorismate synthase: SOTONF3_00387.

[Reaction sequence 7]
Step 1: D-Fructose 6-phosphate <=> D-Glucosamine 6-phosphate. L-Glutamine + D-Fructose 6-phosphate <=> L-Glutamate + D-Glucosamine 6-phosphate (R00768, EC 2.6.1.16). Catalysed by glutamine---fructose-6-phosphate transaminase (isomerizing): SOTONF3_00872.
Step 2: D-Glucosamine 6-phosphate <=> alpha-D-Glucosamine 1-phosphate. alpha-D-Glucosamine 1-phosphate <=> D-Glucosamine 6-phosphate (R02060, EC 5.4.2.10). Catalysed by phosphoglucosamine mutase: SOTONF3_00871.
Step 3: alpha-D-Glucosamine 1-phosphate <=> N-Acetyl-alpha-D-glucosamine 1-phosphate. Acetyl-CoA + alpha-D-Glucosamine 1-phosphate <=> CoA + N-Acetyl-alpha-D-glucosamine 1-phosphate (R05332, EC 2.3.1.157). Catalysed by bifunctional UDP-N-acetylglucosamine pyrophosphorylase / glucosamine-1-phosphate N-acetyltransferase: SOTONF3_00664.
Step 4: N-Acetyl-alpha-D-glucosamine 1-phosphate <=> UDP-N-acetyl-alpha-D-glucosamine. UTP + N-Acetyl-alpha-D-glucosamine 1-phosphate <=> Diphosphate + UDP-N-acetyl-alpha-D-glucosamine (R00416, EC 2.7.7.23). Catalysed by UDP-N-acetylglucosamine/UDP-N-acetylgalactosamine diphosphorylase: SOTONF3_00760; bifunctional UDP-N-acetylglucosamine pyrophosphorylase / glucosamine-1-phosphate N-acetyltransferase: SOTONF3_00664.
Step 5: UDP-N-acetyl-alpha-D-glucosamine <=> UDP-N-acetyl-3-(1-carboxyvinyl)-D-glucosamine. Phosphoenolpyruvate + UDP-N-acetyl-alpha-D-glucosamine <=> UDP-N-acetyl-3-(1-carboxyvinyl)-D-glucosamine + Orthophosphate (R00660, EC 2.5.1.7). Catalysed by UDP-N-acetylglucosamine 1-carboxyvinyltransferase: SOTONF3_00480.
Step 6: UDP-N-acetyl-3-(1-carboxyvinyl)-D-glucosamine <=> UDP-N-acetylmuramate. UDP-N-acetylmuramate + NAD+ <=> UDP-N-acetyl-3-(1-carboxyvinyl)-D-glucosamine + NADH + H+ (R03191, EC 1.3.1.98). Catalysed by UDP-N-acetylmuramate dehydrogenase: SOTONF3_00888. Alternatively: UDP-N-acetylmuramate + NADP+ <=> UDP-N-acetyl-3-(1-carboxyvinyl)-D-glucosamine + NADPH + H+ (R03192, EC 1.3.1.98). Catalysed by UDP-N-acetylmuramate dehydrogenase: SOTONF3_00888.

[Reaction sequence 8]
Step 1: Glycerone phosphate <=> D-Glyceraldehyde 3-phosphate. D-Glyceraldehyde 3-phosphate <=> Glycerone phosphate (R01015, EC 5.3.1.1). Catalysed by triosephosphate isomerase (TIM): SOTONF3_00343.
Step 2: D-Glyceraldehyde 3-phosphate <=> 3-Phospho-D-glyceroyl phosphate. D-Glyceraldehyde 3-phosphate + Orthophosphate + NAD+ <=> 3-Phospho-D-glyceroyl phosphate + NADH + H+ (R01061, EC 1.2.1.12). Catalysed by glyceraldehyde 3-phosphate dehydrogenase (phosphorylating): SOTONF3_00536.
Step 3: 3-Phospho-D-glyceroyl phosphate <=> 3-Phospho-D-glycerate. ATP + 3-Phospho-D-glycerate <=> ADP + 3-Phospho-D-glyceroyl phosphate (R01512, EC 2.7.2.3). Catalysed by phosphoglycerate kinase: SOTONF3_00737.
Step 4: 3-Phospho-D-glycerate <=> 2-Phospho-D-glycerate. 2-Phospho-D-glycerate <=> 3-Phospho-D-glycerate (R01518, EC 5.4.2.11). Catalysed by 2,3-bisphosphoglycerate-dependent phosphoglycerate mutase: SOTONF3_00767.
Step 5: 2-Phospho-D-glycerate <=> Phosphoenolpyruvate. 2-Phospho-D-glycerate <=> Phosphoenolpyruvate + H2O (R00658, EC 4.2.1.11). Catalysed by enolase 1/2/3: SOTONF3_00619.
Step 6: Phosphoenolpyruvate <=> Pyruvate. ATP + Pyruvate <=> ADP + Phosphoenolpyruvate (R00200, EC 2.7.1.40). Catalysed by pyruvate kinase: SOTONF3_00348.

[Reaction sequence 9]
Step 1: UMP <=> UDP. ATP + UMP <=> ADP + UDP (R00158, EC 2.7.4.22). Catalysed by uridylate kinase: SOTONF3_00720.
Step 2: UDP <=> UTP. ATP + UDP <=> ADP + UTP (R00156, EC 2.7.4.6). Catalysed by nucleoside-diphosphate kinase: SOTONF3_00530.
Step 3: UTP <=> CTP. ATP + UTP + Ammonia <=> ADP + Orthophosphate + CTP (R00571, EC 6.3.4.2). Catalysed by CTP synthase: SOTONF3_00188. Alternatively: ATP + UTP + L-Glutamine + H2O <=> ADP + Orthophosphate + CTP + L-Glutamate (R00573, EC 6.3.4.2). Catalysed by CTP synthase: SOTONF3_00188.
Step 4: CTP <=> CDP. ATP + CDP <=> ADP + CTP (R00570, EC 2.7.4.6). Catalysed by nucleoside-diphosphate kinase: SOTONF3_00530.

[Reaction sequence 10]
Step 1: 2-Oxoglutarate + Enzyme N6-(lipoyl)lysine => [Dihydrolipoyllysine-residue succinyltransferase] S-succinyldihydrolipoyllysine. 2-Oxoglutarate + Thiamin diphosphate <=> 3-Carboxy-1-hydroxypropyl-ThPP + CO2 (R00621, EC 1.2.4.2). Catalysed by 2-oxoglutarate dehydrogenase E1 component: SOTONF3_00057. Then: 3-Carboxy-1-hydroxypropyl-ThPP + Enzyme N6-(lipoyl)lysine <=> [Dihydrolipoyllysine-residue succinyltransferase] S-succinyldihydrolipoyllysine + Thiamin diphosphate (R03316, EC 1.2.4.2). Catalysed by 2-oxoglutarate dehydrogenase E1 component: SOTONF3_00057. Alternatively: 2-Oxoglutarate + Enzyme N6-(lipoyl)lysine <=> [Dihydrolipoyllysine-residue succinyltransferase] S-succinyldihydrolipoyllysine + CO2 (R01700, EC 1.2.4.2). Catalysed by 2-oxoglutarate dehydrogenase E1 component: SOTONF3_00057.
Step 2: [Dihydrolipoyllysine-residue succinyltransferase] S-succinyldihydrolipoyllysine => Succinyl-CoA + Enzyme N6-(dihydrolipoyl)lysine. Succinyl-CoA + Enzyme N6-(dihydrolipoyl)lysine <=> CoA + [Dihydrolipoyllysine-residue succinyltransferase] S-succinyldihydrolipoyllysine (R02570, EC 2.3.1.61). Catalysed by 2-oxoglutarate dehydrogenase E2 component (dihydrolipoamide succinyltransferase): SOTONF3_00058, SOTONF3_00420.
Step 3: Enzyme N6-(dihydrolipoyl)lysine <=> Enzyme N6-(lipoyl)lysine. Enzyme N6-(dihydrolipoyl)lysine + NAD+ <=> Enzyme N6-(lipoyl)lysine + NADH + H+ (R07618, EC 1.8.1.4). Catalysed by dihydrolipoyl dehydrogenase: SOTONF3_00589.
Step 4: Succinyl-CoA <=> Succinate. ATP + Succinate + CoA <=> ADP + Orthophosphate + Succinyl-CoA (R00405, EC 6.2.1.5). Catalysed by succinyl-CoA synthetase alpha subunit: SOTONF3_00879; succinyl-CoA synthetase beta subunit: SOTONF3_00878.
Step 5: Succinate <=> Fumarate. Quinone + Succinate <=> Hydroquinone + Fumarate (R02164, EC 1.3.5.1). Catalysed by succinate dehydrogenase flavoprotein subunit: SOTONF3_00624; succinate dehydrogenase iron-sulfur subunit: SOTONF3_00623.
Step 6: Fumarate <=> (S)-Malate. (S)-Malate <=> Fumarate + H2O (R01082, EC 4.2.1.2). Catalysed by fumarate hydratase, class II: SOTONF3_00914.
Step 7: (S)-Malate <=> Oxaloacetate. (S)-Malate + NAD+ <=> Oxaloacetate + NADH + H+ (R00342, EC 1.1.1.37). Catalysed by malate dehydrogenase: SOTONF3_00395.

[Reaction sequence 11]
Step 1: Phosphatidate <=> CDP-diacylglycerol. CTP + Phosphatidate <=> Diphosphate + CDP-diacylglycerol (R01799, EC 2.7.7.41). Catalysed by phosphatidate cytidylyltransferase: SOTONF3_00476.
Step 2: CDP-diacylglycerol <=> Phosphatidylserine. CDP-diacylglycerol + L-Serine <=> CMP + Phosphatidylserine (R01800, EC 2.7.8.8). Catalysed by CDP-diacylglycerol---serine O-phosphatidyltransferase: SOTONF3_00883.
Step 3: Phosphatidylserine <=> Phosphatidylethanolamine. Phosphatidylserine <=> Phosphatidylethanolamine + CO2 (R02055, EC 4.1.1.65). Catalysed by phosphatidylserine decarboxylase: SOTONF3_00743.

[Reaction sequence 12 (genes listed for only part of it)]
Step 1: D-Glucose 1-phosphate <=> UDP-glucose. Reaction R00289.
Step 2: UDP-glucose <=> Amylose. Reaction R00292.
Step 3: From the substrate of step 1: D-Glucose 1-phosphate <=> ADP-glucose. ATP + D-Glucose 1-phosphate <=> Diphosphate + ADP-glucose (R00948, EC 2.7.7.27). Catalysed by glucose-1-phosphate adenylyltransferase: SOTONF3_00518.
Step 4: ADP-glucose <=> Amylose. ADP-glucose + Amylose <=> ADP + Amylose (R02421, EC 2.4.1.21). Catalysed by starch synthase: SOTONF3_00850.
Step 5: Amylose <=> Starch (R02110, EC 2.4.1.18). Catalysed by 1,4-alpha-glucan branching enzyme: SOTONF3_00927.

[Reaction sequence 13 (genes listed for only part of it)]
Step 1: CO2 + D-Ribulose 1,5-bisphosphate <=> 3-Phospho-D-glycerate. Reaction R00024.
Step 2: 3-Phospho-D-glycerate <=> 3-Phospho-D-glyceroyl phosphate. Reaction R01512 (SOTONF3_00737), as in step 3 of reaction sequence 8.
Step 3: 3-Phospho-D-glyceroyl phosphate <=> D-Glyceraldehyde 3-phosphate. Reaction R01061 (SOTONF3_00536), as in step 2 of reaction sequence 8.
Step 4: D-Glyceraldehyde 3-phosphate <=> Glycerone phosphate. Reaction R01015 (SOTONF3_00343), as in step 1 of reaction sequence 8.
Step 5: D-Glyceraldehyde 3-phosphate + Glycerone phosphate <=> D-Fructose 1,6-bisphosphate. D-Fructose 1,6-bisphosphate <=> Glycerone phosphate + D-Glyceraldehyde 3-phosphate (R01068, EC 4.1.2.13). Catalysed by fructose-bisphosphate aldolase, class I: SOTONF3_00222.
Step 6: D-Fructose 1,6-bisphosphate <=> D-Fructose 6-phosphate. Reaction R00762.
Step 7: D-Fructose 6-phosphate + D-Glyceraldehyde 3-phosphate <=> D-Erythrose 4-phosphate + D-Xylulose 5-phosphate. Reaction R01067 (SOTONF3_00802), as in step 8 of reaction sequence 2.
Step 8: D-Erythrose 4-phosphate + Glycerone phosphate <=> Sedoheptulose 1,7-bisphosphate. Sedoheptulose 1,7-bisphosphate <=> Glycerone phosphate + D-Erythrose 4-phosphate (R01829, EC 4.1.2.13). Catalysed by fructose-bisphosphate aldolase, class I: SOTONF3_00222.
Step 9: From the product of step 7: D-Erythrose 4-phosphate + D-Fructose 6-phosphate <=> Sedoheptulose 7-phosphate + D-Glyceraldehyde 3-phosphate. Reaction R08575 (SOTONF3_00322), as in step 7 of reaction sequence 2.
Step 10: From the product of step 8: Sedoheptulose 1,7-bisphosphate <=> Sedoheptulose 7-phosphate. Reaction R01845.
Step 11: Sedoheptulose 7-phosphate + D-Glyceraldehyde 3-phosphate <=> D-Ribose 5-phosphate + D-Xylulose 5-phosphate. Reaction R01641 (SOTONF3_00802), as in step 6 of reaction sequence 2.

Name of this pathway: Metabolic pathways - Chlamydia trachomatis F/SotonF3
KEGG pathway ctrf01100
Class: Pathway map
